2016_01_18_meoh_models (marichards/methanococcus): Chorismate Synthesis
Organism: an organism or community that the file does not name
9 reactions and 8 genes.

- NADP + Prephenate -> CO2 + NADPH + p-hydroxyphenylpyruvate in the cytosol. Prephenate:NADP+ oxidoreductase(decarboxylating) (EC 1.3.1.13, 1.3.1.43), encoded by mmp1514.
- ATP + Shikimate <-> ADP + 3-phosphoshikimate in the cytosol. ATP:shikimate 3-phosphotransferase (EC 2.7.1.71), encoded by mmp0320.
- Phosphoenolpyruvate + 3-phosphoshikimate <-> H+ + Phosphate + 5-O--1-Carboxyvinyl-3-phosphoshikimate in the cytosol. Phosphoenolpyruvate:3-phosphoshikimate (EC 2.5.1.19), encoded by mmp1205.
- 5-O--1-Carboxyvinyl-3-phosphoshikimate -> H+ + Phosphate + Chorismate in the cytosol. 5-O-(1-Carboxyvinyl)-3-phosphoshikimate phosphate-lyase (EC 4.2.3.5), encoded by mmp1333.
- NADP + Shikimate <-> H+ + NADPH + 3-Dehydroshikimate in the cytosol. Shikimate:NADP+ 5-oxidoreductase (EC 1.1.1.25, 1.1.1.282), encoded by mmp0936.
- NAD + Prephenate -> CO2 + NADH + p-hydroxyphenylpyruvate in the cytosol. Prephenate:NAD+ oxidoreductase(decarboxylating) (EC 1.3.1.12, 1.3.1.43, 1.3.1.52), encoded by mmp1514.
- H2O + Phosphoenolpyruvate + D-Erythrose4-phosphate -> H+ + DAHP + Phosphate in the cytosol. Phosphoenolpyruvate:D-erythrose-4-phosphate (EC 2.5.1.54, 4.1.2.15), encoded by mmp1528.
- DAHP -> H+ + 5-Dehydroquinate + Phosphate in the cytosol. 2-Dehydro-3-deoxy-D-arabino-heptonate 7-phosphate phosphate-lyase (EC 4.2.3.4, 4.6.1.3), encoded by mmp0006.
- 5-Dehydroquinate -> H2O + 3-Dehydroshikimate in the cytosol. 3-Dehydroquinate hydro-lyase (EC 4.2.1.10), encoded by mmp1394.